Lactobacillus salivarius strain DSM 20554 (Tjmoutinho/Lactobacillus): One carbon pool by folate
Organism: Ligilactobacillus salivarius
10 reactions and 6 genes.
The model file names no subsystems; reactions are grouped by the subsystem or pathway that their identifiers have in BiGG, VMH, KEGG or MetaCyc, so a group may be only a fragment of its pathway.

1. 5,10-methylenetetrahydrofolate:NADP+ oxidoreductase, EC 1.5.1.5
   NADP + 5-10-Methylenetetrahydrofolate <-> NADPH + 5-10-Methenyltetrahydrofolate  (cytosol)
   Genes: 1624__SBML_DOT:SBML_DOT__peg_._1527 and 1624__SBML_DOT:SBML_DOT__peg_._1527

2. 5,10-Methenyltetrahydrofolate 5-hydrolase(decyclizing), EC 3.5.4.9
   H2O + 5-10-Methenyltetrahydrofolate <-> H+ + 10-Formyltetrahydrofolate  (cytosol)
   Genes: 1624__SBML_DOT:SBML_DOT__peg_._1846 or (1624__SBML_DOT:SBML_DOT__peg_._1527 and 1624__SBML_DOT:SBML_DOT__peg_._1527)

3. Formate:tetrahydrofolate ligase (ADP-forming), EC 6.3.4.3
   ATP + Formate + Tetrahydrofolate <-> ADP + Phosphate + 10-Formyltetrahydrofolate  (cytosol)
   Genes: 1624__SBML_DOT:SBML_DOT__peg_._1846

4. rxn03005, EC 2.1.2.2
   2 H+ + Tetrahydrofolate + N-Formyl-GAR <-> H2O + 5-10-Methenyltetrahydrofolate + GAR  (cytosol)
   Genes: 1624__SBML_DOT:SBML_DOT__peg_._1735

5. S-Aminomethyldihydrolipoylprotein:(6S)-tetrahydrofolate aminomethyltransferase (ammonia-forming), EC 2.1.2.10
   H2O + 5-10-Methenyltetrahydrofolate <-> H+ + 5-Formyltetrahydrofolate  (cytosol)
   Genes: 1624__SBML_DOT:SBML_DOT__peg_._1735

6. 5-Formyltetrahydrofolate:L-glutamate N-formiminotransferase, EC 2.1.2.5
   L-Glutamate + 5-Formyltetrahydrofolate <-> H+ + Tetrahydrofolate + N-Formyl-L-glutamate  (cytosol)
   Genes: 1624__SBML_DOT:SBML_DOT__peg_._1606

7. 5,6,7,8-Tetrahydrofolate:NADP+ oxidoreductase, EC 1.5.1.3
   NADP + Tetrahydrofolate <-> NADPH + H+ + Dihydrofolate  (cytosol)
   Genes: 1624__SBML_DOT:SBML_DOT__peg_._1777

8. Dihydrofolate:NADP+ oxidoreductase, EC 1.5.1.3
   NADP + Dihydrofolate <-> NADPH + H+ + Folate  (cytosol)
   Genes: 1624__SBML_DOT:SBML_DOT__peg_._1777

9. 5-Formyltetrahydrofolate cyclo-ligase (ADP-forming), EC 6.3.3.2
   ATP + 5-Formyltetrahydrofolate -> ADP + Phosphate + 5-10-Methenyltetrahydrofolate  (cytosol)
   Genes: 1624__SBML_DOT:SBML_DOT__peg_._1542

10. 5-methyltetrahydrofolate:NAD+ oxidoreductase, EC 1.5.1.20
   NADH + H+ + 5-10-Methylenetetrahydrofolate -> NAD + 5-Methyltetrahydrofolate  (cytosol)

Genes: 1624__SBML_DOT:SBML_DOT__peg_._1527, 1624__SBML_DOT:SBML_DOT__peg_._1606, 1624__SBML_DOT:SBML_DOT__peg_._1846, 1624__SBML_DOT:SBML_DOT__peg_._1542, 1624__SBML_DOT:SBML_DOT__peg_._1735, 1624__SBML_DOT:SBML_DOT__peg_._1777